Murein Biosynthesis in Pseudomonas putida KT2440
Subsystem of m9-EX_glc_e:3.72-EX_fru_e:0.66Context_Model (extrevaro/e-merlin), a genome-scale metabolic model of Pseudomonas putida KT2440. It holds 12 reactions and 11 genes.
The model file names no subsystems; reactions are grouped by the subsystem or pathway that their identifiers have in BiGG, VMH, KEGG or MetaCyc, so a group may be only a fragment of its pathway.

reaction | equation | compartment | EC | gene rule | PMID
MDDCP5pp: Murein D,D-carboxypeptidase (murein5p3p) (periplasm) | H2O + Two linked disacharide pentapeptide and tripeptide murein units (uncrosslinked, middle of chain) → D-Alanine + Two linked disacharide tetrapeptide and tripeptide murein units (uncrosslinked, middle of chain) | periplasm | 3.4.16.4 | PP_2098 or PP_4803 | -
MPTG: Murein polymerizing transglycosylase | 2 Undecaprenyl-diphospho-N-acetylmuramoyl-(N-acetylglucosamine)-L-ala-D-glu-meso-2,6-diaminopimeloyl-D-ala-D-ala [cytosol] → 2 H+ [cytosol] + Two linked disacharide pentapeptide murein units (uncrosslinked, middle of chain) [periplasm] + 2 Undecaprenyl diphosphate [cytosol] | several | - | (PP_0572 and PP_0601 and PP_1336) or (PP_0601 and PP_1336 and PP_4683) or (PP_0601 and PP_1336 and PP_5084) or (PP_0601 and PP_1336 and PP_5107) | -
MCTP1App: Murein crosslinking transpeptidase 1A:(A2pm->D-ala) (periplasm) | Two linked disacharide pentapeptide murein units (uncrosslinked, middle of chain) → D-Alanine + Two disacharide linked murein units, pentapeptide crosslinked tetrapeptide (A2pm->D-ala) (middle of chain) | periplasm | - | PP_1331 or PP_3741 or PP_4683 or PP_4807 or PP_5084 | -
MDDCP1pp: Murein D,D-carboxypeptidase (murein5px4p) (periplasm) | H2O + Two disacharide linked murein units, pentapeptide crosslinked tetrapeptide (A2pm->D-ala) (middle of chain) → D-Alanine + Two disacharide linked murein units, tetrapeptide corsslinked tetrapeptide (A2pm->D-ala) (middle of chain) | periplasm | 3.4.16.4 | PP_2098 or PP_4803 | -
MLDCP1App: Murein L,D-carboxypeptidase (murein5px4p) (periplasm) | H2O + Two disacharide linked murein units, pentapeptide crosslinked tetrapeptide (A2pm->D-ala) (middle of chain) → D-Alanyl-D-alanine + Two disacharide linked murein units, tripeptide crosslinked tetrapeptide (A2pm->D-ala) (middle of chain) | periplasm | 3.4.17.13 | - | -
MCTP1Bpp: Murein crosslinking transpeptidase 1B:(A2pm->A2pm) (periplasm) | Two linked disacharide pentapeptide murein units (uncrosslinked, middle of chain) → D-Alanyl-D-alanine + Two disacharide linked murein units, pentapeptide corsslinked tripeptide (A2pm->A2pm) (middle of chain) | periplasm | - | PP_4683 or PP_5084 | -
MLDCP3App: Murein L,D-carboxypeptidase (murein5px3p) (periplasm) | H2O + Two disacharide linked murein units, pentapeptide corsslinked tripeptide (A2pm->A2pm) (middle of chain) → D-Alanyl-D-alanine + Two disacharide linked murein units, tripeptide crosslinked tripeptide (A2pm->A2pm) (middle of chain) | periplasm | 3.4.17.13 | - | -
MDDCP3pp: Murein D,D-carboxypeptidase (murein5p5p) (periplasm) | H2O + Two linked disacharide pentapeptide murein units (uncrosslinked, middle of chain) → D-Alanine + Two linked disacharide pentapeptide and tetrapeptide murein units (uncrosslinked, middle of chain) | periplasm | 3.4.16.4 | PP_2098 or PP_4803 | -
MDDCP4pp: Murein D,D-carboxypeptidase (murein5p4p) (periplasm) | H2O + Two linked disacharide pentapeptide and tetrapeptide murein units (uncrosslinked, middle of chain) → D-Alanine + Two linked disacharide tetrapeptide murein units (uncrosslinked, middle of chain) | periplasm | 3.4.16.4 | PP_2098 or PP_4803 | -
MPTG2: Murein polymerizing transglycosylase 2 (three linked units) | Two linked disacharide pentapeptide murein units (uncrosslinked, middle of chain) [periplasm] + Undecaprenyl-diphospho-N-acetylmuramoyl-(N-acetylglucosamine)-L-ala-D-glu-meso-2,6-diaminopimeloyl-D-ala-D-ala [cytosol] → H+ [cytosol] + Three linked disacharide pentapeptide murein units (uncrosslinked, middle of chain) [periplasm] + Undecaprenyl diphosphate [cytosol] | several | - | (PP_0572 and PP_0601 and PP_1336) or (PP_0601 and PP_1336 and PP_4683) or (PP_0601 and PP_1336 and PP_5084) or (PP_0601 and PP_1336 and PP_5107) | -
MCTP2App: Murein crosslinking transpeptidase 1A:(A2pm->D-ala) (periplasm) | Three linked disacharide pentapeptide murein units (uncrosslinked, middle of chain) → 2 D-Alanine + Three disacharide linked murein units (pentapeptide crosslinked tetrapeptide (A2pm->D-ala) tetrapeptide corsslinked tetrapeptide (A2pm->D-ala)) (middle of chain) | periplasm | - | PP_1331 or PP_3741 or PP_4683 or PP_5084 | -
MDDCP2pp: Murein D,D-carboxypeptidase (murein5px4px4p) (periplasm) | H2O + Three disacharide linked murein units (pentapeptide crosslinked tetrapeptide (A2pm->D-ala) tetrapeptide corsslinked tetrapeptide (A2pm->D-ala)) (middle of chain) → D-Alanine + Three disacharide linked murein units (tetrapeptide crosslinked tetrapeptide (A2pm->D-ala) & tetrapeptide corsslinked tetrapeptide (A2pm->D-ala)) (middle of chain) | periplasm | 3.4.16.4 | PP_2098 or PP_4803 | -

Genes: PP_1331, PP_3741, PP_4683, PP_4807, PP_5084, PP_2098, PP_4803, PP_0572, PP_0601, PP_1336, PP_5107